One subsystem of SRR9222073.asm1 (Gibbons-Lab/2021_microbiome_course_data), a genome-scale metabolic model of an organism or community that the file does not name: 11 reactions and 7 genes.
The model file names no subsystems; reactions are grouped by the subsystem or pathway that their identifiers have in BiGG, VMH, KEGG or MetaCyc, so a group may be only a fragment of its pathway.

- Acetyl-CoA + H2O + 2,3,4,5-Tetrahydrodipicolinate <-> N Acetyl L 2 amino 6 oxopimelate + CoA in the cytosol. Tetrahydrodipicolinate acetyltransferase (EC 2.3.1.-, 2.3.1.89), encoded by k79_23_12.
- N Acetyl L 2 amino 6 oxopimelate + L-Glutamate -> N6 Acetyl LL 2 6 diaminopimelate + 2-Oxoglutarate in the cytosol. Acetyl L L diaminopimelate aminotransferase, encoded by k79_11_50.
- N6 Acetyl LL 2 6 diaminopimelate + H2O <-> LL-2,6-Diaminoheptanedioate + Acetate in the cytosol. N6 acetyl LL 2 6 diaminoheptanedioate amidohydrolase, encoded by k79_34_40.
- 3-Hydroxy-2-methylpropanoate + NAD+ -> 2-Methyl-3-oxopropanoate + H+ + NADH in the cytosol. 3 hydroxyisobutyrate dehydrogenase, encoded by k79_97_69.
- L-Glutamine + 5-[(5-phospho-1-deoxyribulos-1-ylamino)methylideneamino]-1-(5-phosphoribosyl)imidazole-4-carboxamide -> 5-Amino-1-(5-Phospho-D-ribosyl)imidazole-4-carboxamide + D-erythro-1-(Imidazol-4-yl)glycerol 3-phosphate + L-Glutamate + H+ in the cytosol. Imidazole glycerol 3 phosphate synthase (EC 2.4.2.-, 4.1.3.-), no gene assigned.
- 4-Imidazolone-5-propanoate + H2O -> N-Formimidoyl-L-glutamate in the cytosol. Imidazolonepropionase (EC 3.5.2.7), encoded by k79_95_27.
- L-Cysteate + H+ -> CO2 + Taurine in the cytosol. Sulfinoalanine decarboxylase (EC 4.1.1.15, 4.1.1.29), no gene assigned.
- L methionine R oxide + Reduced thioredoxin -> H2O + L-Methionine + Oxidized thioredoxin in the cytosol. L methionine R oxide reductase  trdrd, encoded by k79_60_39.
- Hydrogen peroxide + L-Methionine -> H2O + L methionine R oxide in the cytosol. L methionine R oxide  H2O2, encoded by k79_60_39.
- Hydrogen peroxide + L-Methionine -> H2O + L Methionine S oxide in the cytosol. L methionine S oxide reductase  H2O2, encoded by k79_112_65.
- L Methionine S oxide + Reduced thioredoxin -> H2O + L-Methionine + Oxidized thioredoxin in the cytosol. L methionine S oxide reductase  trdrd (EC 1.8.4.13, 1.8.4.14), encoded by k79_112_65 or k79_60_39.

Genes: k79_34_40, k79_23_12, k79_11_50, k79_97_69, k79_95_27, k79_60_39, k79_112_65

Subsystem: Amino acids and related molecules